# Riboflavin metabolism - Chlamydia psittaci WC
KEGG pathway cpsw00740
Organism: Chlamydia psittaci WC (Prokaryotes > Bacteria > Chlamydiota > Chlamydia)
Genes are placed on KEGG's reference pathway by orthology. The organism may not use every step.
Class: Metabolism > Metabolism of cofactors and vitamins

## Riboflavin biosynthesis, plants and bacteria, GTP => riboflavin/FMN/FAD (module M00125, partly present)
1) GTP => 2,5-Diamino-6-(5-phospho-D-ribosylamino)pyrimidin-4(3H)-one. GTP + 4 H2O <=> Formate + 2,5-Diamino-6-(5-phospho-D-ribosylamino)pyrimidin-4(3H)-one + 2 Orthophosphate (R00425, EC 3.5.4.25). Catalysed by 3,4-dihydroxy 2-butanone 4-phosphate synthase / GTP cyclohydrolase II: ribB (B603_0965).
2) 2,5-Diamino-6-(5-phospho-D-ribosylamino)pyrimidin-4(3H)-one => 5-Amino-6-(5'-phosphoribosylamino)uracil. 2,5-Diamino-6-(5-phospho-D-ribosylamino)pyrimidin-4(3H)-one + H2O <=> 5-Amino-6-(5'-phosphoribosylamino)uracil + Ammonia (R03459, EC 3.5.4.26). Catalysed by diaminohydroxyphosphoribosylaminopyrimidine deaminase / 5-amino-6-(5-phosphoribosylamino)uracil reductase: ribD (B603_0966).
3) 5-Amino-6-(5'-phosphoribosylamino)uracil => 5-Amino-6-(5'-phospho-D-ribitylamino)uracil. 5-Amino-6-(5'-phospho-D-ribitylamino)uracil + NADP+ <=> 5-Amino-6-(5'-phosphoribosylamino)uracil + NADPH + H+ (R03458, EC 1.1.1.193). Catalysed by diaminohydroxyphosphoribosylaminopyrimidine deaminase / 5-amino-6-(5-phosphoribosylamino)uracil reductase: ribD.
4) 5-Amino-6-(5'-phospho-D-ribitylamino)uracil => 5-Amino-6-(1-D-ribitylamino)uracil. Reaction R07280. No gene is listed for this step.
5) New starting compound: D-Ribulose 5-phosphate => L-3,4-Dihydroxybutan-2-one 4-phosphate. D-Ribulose 5-phosphate <=> L-3,4-Dihydroxybutan-2-one 4-phosphate + Formate (R07281, EC 4.1.99.12). Catalysed by 3,4-dihydroxy 2-butanone 4-phosphate synthase / GTP cyclohydrolase II: ribB.
6) 5-Amino-6-(1-D-ribitylamino)uracil + L-3,4-Dihydroxybutan-2-one 4-phosphate => 6,7-Dimethyl-8-(D-ribityl)lumazine. 5-Amino-6-(1-D-ribitylamino)uracil + L-3,4-Dihydroxybutan-2-one 4-phosphate <=> 6,7-Dimethyl-8-(D-ribityl)lumazine + 2 H2O + Orthophosphate (R04457, EC 2.5.1.78). Catalysed by 6,7-dimethyl-8-ribityllumazine synthase: ribH (B603_0964).
7) 6,7-Dimethyl-8-(D-ribityl)lumazine => Riboflavin. 2 6,7-Dimethyl-8-(D-ribityl)lumazine <=> Riboflavin + 5-Amino-6-(1-D-ribitylamino)uracil (R00066, EC 2.5.1.9). Catalysed by riboflavin synthase: ribE (B603_0242).
8) Riboflavin => FMN. ATP + Riboflavin <=> ADP + FMN (R00549, EC 2.7.1.26). Catalysed by riboflavin kinase / FMN adenylyltransferase: ribF (B603_0512).
9) FMN => FAD. ATP + FMN <=> Diphosphate + FAD (R00161, EC 2.7.7.2). Catalysed by riboflavin kinase / FMN adenylyltransferase: ribF.

## Further reactions
* Dimethylallyl phosphate + Reduced FMN => Prenylated FMNH2. Dimethylallyl phosphate + Reduced FMN <=> Prenylated FMNH2 + Orthophosphate (R11225, EC 2.5.1.129). Catalysed by flavin prenyltransferase: B603_0570.
* Prenol => Dimethylallyl phosphate. Prenol + ATP <=> Dimethylallyl phosphate + ADP (R12897, EC 2.7.1.-). Catalysed by hydroxyethylthiazole kinase: B603_0233.
